Reactions with no subsystem in Rothia dentocariosa ATCC 17931
Subsystem of 762948.4 (emmamglass/Bacterial_Pathogens_GENRE_Database), a genome-scale metabolic model of Rothia dentocariosa ATCC 17931. It holds 135 reactions and 127 genes.
Identifiers like rdn:HMPREF0733_11402 are KEGG genes, often of other species, which seem to stand in for this genome's matching genes.

- Protein serine + Dolichyl phosphate D-mannose <=> Dolichyl phosphate + O-D-Mannosylprotein + H+ in the cytosol. Dolichyl-phosphate-D-mannose:protein O-D-mannosyltransferase (EC 2.4.1.109), encoded by rdn:HMPREF0733_11402.
- Vitamin K + NADH + H+ <=> Reduced Vitamin K + NAD in the cytosol. NADH:(quinone-acceptor) oxidoreductase (EC 1.6.5.2), encoded by fki:FK004_05220 or bcz:BCE33L3128 or dgi:Desgi_2643 or rdn:HMPREF0733_11633 or meth:MBMB1_1731.
- UDP-L-arabinofuranose <=> UDP-L-arabinose in the cytosol. Os03g0599800 protein (EC 5.4.99.30), encoded by rdn:HMPREF0733_10049.
- (R)-3-Hydroxyacyl-CoA <=> trans-2-Enoyl-CoA + H2O in the cytosol. (3R)-3-hydroxyacyl-CoA hydro-lyase (EC 4.2.1.119), encoded by htu:Htur_2338.
- Acyl-[acyl-carrier protein] + 1-Acyl-sn-glycerol 3-phosphate <=> 1,2-diacyl-sn-glycerol 3-phosphate + ACP in the cytosol. acyl-ACP:1-acyl-sn-glycerol-3-phosphate 2-O-acyltransferase (EC 2.3.1.51), encoded by rdn:HMPREF0733_11655 or raj:RA11412_2100 or rdn:HMPREF0733_11864.
- H2O <=> 1,2-diacyl-sn-glycerol 3-phosphate in the cytosol. glycoprotein-phosphatidylinositol phosphatidohydrolase (EC 3.1.4.50), no gene assigned.
- Selenomethionine + H2O + ATP <=> Se-Adenosylselenomethionine + Phosphate + PPi + H+ in the cytosol. Atp:L-Selenomethione S-Adenosyltransferase (EC 2.5.1.6), encoded by rdn:HMPREF0733_11983.
- 6-O-phosphonato-alpha-D-glucopyranose + NADP <=> NADPH + H+ + 6-phospho-D-glucono-1-5-lactone in the cytosol. Glucose 6-Phosphate Dehydrogenase (G6P-A) (EC 1.1.1.49), encoded by rdn:HMPREF0733_11884.
- Methanol + H2O2 => 2 H2O + Formaldehyde in the cytosol. Methanol Hydrogen Peroxide Oxidoreductase (EC 1.11.1.21, 1.11.1.6, 1.11.1.7), encoded by rsa:RSal33209_0845 or rdn:HMPREF0733_10397.
- N-Acetylmuramoyl-Ala + H2O <=> N-Acetyl-D-muramoate + L-Alanine in the cytosol. N-Acetylmuramoyl-Ala amidohydrolase (EC 3.5.1.28), encoded by mpro:BJP34_26000 or micg:GJV80_20440 or rdn:HMPREF0733_10347 or jeh:EJN90_06415 or bko:CKF48_14620 or grc:GI584_08800.
- 0.5 L-Alanine + 0.25 L-Arginine + 0.5 L-Asparagine + 0.5 L-Aspartate + 0.05 L-Cysteine + 0.25 L-Glutamine + 0.5 L-Glutamate + 0.5 Glycine + 0.05 L-Histidine + 0.5 L-Isoleucine + 0.5 L-Leucine + 0.5 L-Lysine + 0.25 L-Methionine + 0.5 L-Phenylalanine + 0.25 L-Proline + 0.5 L-Serine + 0.5 L-Threonine + 0.05 L-Tryptophan + 0.25 L-Tyrosine + 0.5 L-Valine + H2O + 20 ATP => Protein biosynthesis + 20 ADP + 20 Phosphate in the cytosol. Protein biosynthesis, no gene assigned.
- 0.4 Protein biosynthesis + 0.15 RNA transcription + 0.05 DNA replication + 0.05 Lipid + 0.2 Cofactor Pool + 20 H2O + 20 ATP => Biomass + 20 ADP + 20 Phosphate in the cytosol. Biomass Reaction, no gene assigned.
- 1.527 L-Glutamate + 0.044 Glycine + 1.153 L-Alanine + 5.7e-05 L-Lysine + 0.414 L-Aspartate + 0.096 L-Arginine + 0.612 L-Serine + 0.123 L-Methionine + 0.004 L-Tryptophan + 0.313 L-Phenylalanine + 0.244 L-Tyrosine + 1.509 L-Leucine + 0.091 L-Histidine + 0.762 L-Proline + 0.249 L-Valine + 0.175 L-Threonine + 0.464 L-Isoleucine + 0.031 L-Cystine <=> Protein in the cytosol. Protein Synthesis C, no gene assigned.
- Protein <=> L-Glutamyl-tRNA-Glu in the cytosol. rxn05787, no gene assigned.
- 33 ATP + 26 L-Glutamate + 12 tRNA-Glu <=> 22 PPi + 43 AMP + 39 H+ + 6 L-Glutamyl-tRNA-Glu in the cytosol. L Glutamate Trna Glu Ligase Amp Forming, no gene assigned.
- N6,N6,N6-Trimethyl-L-lysine + Protein <=> Protein N6,N6,N6-trimethyl-L-lysine + H2O in the cytosol. Ubiquitin Thiolesterase Otubain-Like Protein (EC 3.4.-.-), no gene assigned.
- 0.4928 L-Glutamate + 0.7723 Glycine + 0.5051 L-Alanine + 0.6114 L-Lysine + 0.2801 L-Aspartate + 0.3653 L-Arginine + 0.4928 L-Glutamine + 0.4091 L-Serine + 0.2145 L-Methionine + 0.1028 L-Tryptophan + 0.3329 L-Phenylalanine + 0.2097 L-Tyrosine + 0.1073 L-Cysteine + 0.6555 L-Leucine + 0.1546 L-Histidine + 0.3041 L-Proline + 0.2801 L-Asparagine + 0.5807 L-Valine + 0.3526 L-Threonine + 0.5107 L-Isoleucine <=> Protein in the cytosol. Protein synthesis (B. subtilis), no gene assigned.
- H2S2O3 + O-Acetyl-L-serine + trdrd <=> trdox + Acetate + H+ + Sulfite + L-Cysteine in the cytosol. O3-Acetyl-L-serine acetate-lyase (adding hydrogen sulfide) (EC 2.5.1.47, 2.5.1.49), encoded by cms:CMS2340 or rdn:HMPREF0733_11516 or rdn:HMPREF0733_11133 or rdn:HMPREF0733_12156.
- Citrate <=> Acetate + Oxaloacetate in the cytosol. Citrate Oxaloacetate-Lyase (Forming Acetate From The Pro-S Carboxymethyl Group Of Citrate) (EC 4.1.3.6), encoded by rdn:HMPREF0733_10640.
- L-Cysteine + O-Succinyl-L-homoserine => Cystathionine + Succinate + H+ in the cytosol. O-Succinylhomoserine (Thiol)-Lyase (EC 2.5.1.48), encoded by rdn:HMPREF0733_11261.
- Thioether + O-Succinyl-L-homoserine <=> Succinate + Homocysteine in the cytosol. O4 Succinyl L Homoserine Hydrogen Sulfide S 3 Amino 3 Carboxypropyl Transferase; O Succinyl L Homoserine Succinate Lyase Adding Hydrogen Sulfide, encoded by rdn:HMPREF0733_11261.
- 3 Fumarate + ProtoporphyrinogenIX <=> 3 Succinate + Protoporphyrin in the cytosol. protoporphyrinogen oxidase (anaerobic) (EC 1.3.3.4), no gene assigned.
- Protoporphyrin <=> Heme in the cytosol. Ferrochelatase, mitochondrial, no gene assigned.
- 2 S-Adenosyl-L-methionine + L-Cysteine + Dethiobiotin => L-Alanine + 2 L-Methionine + BIOT + 2 Deoxyadenosine in the cytosol. biotin-synthase--ala-L-producing, no gene assigned.
- 2 S + S-Adenosyl-L-methionine + Octanoyl-ACP <=> L-Methionine + H+ + 5'-Deoxyadenosine + Lipoyl-ACP in the cytosol. Octanoyl [Acp] Sulfur Sulfurtransferase, encoded by rdn:HMPREF0733_10010.
- S-Adenosyl-L-methionine + 2 S + Protein N6-(octanoyl)lysine <=> L-Methionine + H+ + 5'-Deoxyadenosine + Protein N6-(lipoyl)lysine in the cytosol. Protein N6 Octanoyl Lysine Sulfur Sulfurtransferase, encoded by rdn:HMPREF0733_10010.
- 0.005 Mn2+ + 0.005 Na+ + 0.005 Ca2+ + 0.005 K+ + 0.005 BIOT + 0.005 PAN + 0.005 Pyridoxol + 0.005 Folate + 0.005 Nicotinamide + 0.005 ABEE + 0.005 Riboflavin + 0.005 Thiamin + 0.005 Co2+ + 0.005 Mg + 0.005 Fe2+ + 0.005 Cl- + 0.005 Acetyl-CoA + 0.0005 CoA + 0.0005 FAD + 0.005 NAD + 0.005 NADH + 0.005 NADP + 0.005 NADPH + 0.005 ATP + 0.005 ADP + 0.5 Phosphate + 0.005 PPi + 0.005 GTP + 0.005 GDP => Cofactor Pool in the cytosol. Cofactor Pool, no gene assigned.
- 2 L-Cysteine => 2 H+ + L-Cystine in the cytosol. rxn11118, no gene assigned.
- L-Cysteine + Dethiobiotin => L-Alanine + 2 H+ + BIOT in the cytosol. biotin synthase (ala-L producing), no gene assigned.
- dTDPglucose <=> dTDP-galactose in the cytosol. dTDPglucose 4-epimerase (EC 5.1.3.2), encoded by ccro:CMC5_056710 or cai:Caci_0994 or rdn:HMPREF0733_10134 or erf:FIU90_05980 or rdn:HMPREF0733_11714.
- H2O + 2 NAD + L-Histidinol <=> 2 NADH + 3 H+ + L-Histidine in the cytosol. Histidinol dehydrogenase (EC 1.1.1.23), encoded by bcv:Bcav_2396.
- 2 Amylose <=> Starch in the cytosol. 1,4-alpha-glucan branching enzyme / starch branching enzyme class II (SBE2-1) (EC 2.4.1.18), encoded by bagr:BA6348_12170.
- 2 [L-Asp(4-L-Arg)]n+1 + H2O <=> (2S)-2-{[(3S)-3-azaniumyl-3-carboxylatopropanoyl]amino}-5-{[azaniumyl(imino)methyl]amino}pentanoate + Cyanophycin in the cytosol. cyanophycinase (EC 3.4.15.6), encoded by fmr:Fuma_01297.
- 2 GTP <=> cdiGMP + 2 PPi + 2 H+ in the cytosol. Pled (EC 2.7.7.65), encoded by pbh:AAW51_0027 or azt:TSH58p_28455 or mxa:MXAN_3735 or abf:AMK58_16050 or acp:A2cp1_0458 or scl:sce1764 or mmet:MCMEM_0128.
- cellobiose 6-phoshate + H2O <=> beta-D-Glucose + beta-D-Glucose 6-phosphate in the cytosol. 6-Phospho-Beta-D-Glucosyl-(1->4)-D-Glucose 6-Phosphoglucohydrolase (EC 3.2.1.86), encoded by rdn:HMPREF0733_12043.
- Monocarboxylic acid amide + H2O <=> Carboxylic acid + NH3 in the cytosol. Monocarboxylic acid amide amidohydrolase (EC 3.5.1.4), encoded by fbt:D770_25305 or lagg:B0E33_10030.
- 2-Glyceride + H2O <=> Carboxylic acid + H+ + Glycerol in the cytosol. 2-Acylglycerol Acylhydrolase (EC 3.1.1.23), encoded by sphq:BWQ93_19040.
- 2 Phosphatidylglycerol dioctadecanoyl <=> cardiolipin tetraoctadecanoyl + Glycerol in the cytosol. cardiolipin synthase (periplasmic, n-C18:0), no gene assigned.
- cardiolipin tetraoctadecanoyl + H2O <=> 1,2-dioctadecanoyl-sn-glycerol 3-phosphate + Phosphatidylglycerol dioctadecanoyl in the cytosol. cardiolipin hydrolase (periplasm, n-C18:0), no gene assigned.
- 1,2-dioctadecanoyl-sn-glycerol 3-phosphate + H2O <=> 2-octadecanoyl-sn-glycerol 3-phosphate + H+ + ocdca in the cytosol. Phospholipase A1 (phosphatidate, n-C18:0) (periplasm) (EC 3.1.1.32), no gene assigned.
- H2O + 0.01 episterol ester, yeast-specific <=> 0.03 ocdca + 0.015 Myristic acid + 0.655 hexadecenoate + 0.01 hexacosanoate + 0.27 octadecenoate + H+ + 0.02 Palmitate + 0.01 Episterol in the cytosol. episterol ester hydrolase, yeast-specific, no gene assigned.
- H2O + 0.005 Lecithin <=> 0.09 octadecynoate + H+ + 0.27 Palmitate + 0.5 Glycerophosphocholine + 0.05 ocdca + 0.02 Decanoate + 0.06 ddca + 0.1 Myristic acid + 0.17 hexadecenoate + 0.24 octadecenoate in the cytosol. Phospholipase B (Phosphatidylcholine), Yeast-Specific (Extracellular), no gene assigned.
- H2O + 2-octadecanoyl-sn-glycerol 3-phosphate <=> 2 H+ + Glycerol-3-phosphate + ocdca in the cytosol. Lysophospholipase L2 (2-acylglycerophosphotidate, n-C18:0) (EC 3.1.1.5), no gene assigned.
- CDP-1,2-ditetradecanoylglycerol + Glycerol-3-phosphate <=> Phosphatidylglycerophosphate ditetradecanoyl + CMP in the cytosol. Phosphatidylglycerol synthase (n-C14:0) (EC 2.7.8.5), no gene assigned.
- 0.005 Phosphatidylglycerophosphate ditetradecanoyl + 0.005 Phosphatidylglycerophosphate dihexadecanoyl + 0.005 Phosphatidylglycerol dioctadecanoyl + 0.005 Diglucosyl-1,2 dipalmitoylglycerol + 0.005 Diglucosyl-1,2 dimyristoylglycerol + 0.005 Monoglucosyl-1,2 dipalmitoylglycerol + 0.005 Monoglucosyl-1,2 dimyristoylglycerol => Lipid in the cytosol. Lipid composition, no gene assigned.
- CDP-1,2-dihexadecanoylglycerol + Glycerol-3-phosphate <=> Phosphatidylglycerophosphate dihexadecanoyl + CMP in the cytosol. Phosphatidylglycerol synthase (n-C16:0) (EC 2.7.8.5), no gene assigned.
- Glycerol-3-phosphate + Myristoyl-CoA <=> CoA + 1-tetradecanoyl-sn-glycerol 3-phosphate in the cytosol. myristoyl-glycerol-3-phosphate O-acyltransferase (EC 2.3.1.15), no gene assigned.
- H2O + 1,2-ditetradecanoyl-sn-glycerol 3-phosphate <=> 1-tetradecanoyl-sn-glycerol 3-phosphate + 2 H+ + Myristic acid in the cytosol. Phospholipase A2 (phosphatidate, n-C14:0) (periplasm) (EC 3.1.1.4), no gene assigned.
- 3 NADPH + O2 + 4 H+ + Malonyl-CoA + Myristic acid <=> 3 H2O + 3 NADP + CoA + CO2 + hexadecenoate in the cytosol. fatty acid synthase (n-C16:1), no gene assigned.
- H+ + Myristoyl-CoA + 1-tetradecanoyl-sn-glycerol 3-phosphate <=> CoA + 1,2-ditetradecanoyl-sn-glycerol 3-phosphate in the cytosol. myristoyl-1-acylglycerol-3-phosphate O-acyltransferase (EC 2.3.1.51), no gene assigned.
- 1,2-ditetradecanoyl-sn-glycerol 3-phosphate + CTP <=> PPi + H+ + CDP-1,2-ditetradecanoylglycerol in the cytosol. CDP-diacylglycerol synthetase (n-C14:0) (EC 2.7.7.41), no gene assigned.
- ATP + 1,2-Diacyl-sn-glycerol ditetradecanoyl <=> ADP + 1,2-ditetradecanoyl-sn-glycerol 3-phosphate in the cytosol. diacylglycerol kinase (n-C14:0) (EC 2.7.1.107), no gene assigned.
- Decanoate + 2 NADPH + 3 H+ + Malonyl-CoA => ddca + H2O + 2 NADP + CoA + CO2 in the cytosol. fatty acid synthase (n-C12:0), no gene assigned.
- 2 NADPH + 3 H+ + Malonyl-CoA + ddca => H2O + 2 NADP + CoA + CO2 + Myristic acid in the cytosol. fatty acid synthase (n-C14:0), no gene assigned.
- 8 H2O + ATP + 8 NAD + 9 CoA + 7 FAD + octadecenoate <=> 8 NADH + PPi + AMP + 9 Acetyl-CoA + 9 H+ + 7 FADH2 in the cytosol. Fatty acid oxidation (octadecenoate), no gene assigned.
- Octadecynoyl-CoA + 8 H2O + 8 NAD + 6 O2 + 8 CoA <=> 8 NADH + 9 Acetyl-CoA + 6 H2O2 + 9 H+ in the cytosol. Fatty acid oxidation (double bonds on odd num. carbon), peroxisomal, no gene assigned.
- 8 H2O + 8 NAD + 7 O2 + 8 CoA + Octadecenoyl-CoA <=> 8 NADH + 9 Acetyl-CoA + 7 H2O2 + 9 H+ in the cytosol. Fatty acid oxidation (double bond on odd num. carbon), peroxisomal, no gene assigned.
- 7 H2O + 7 NAD + NADPH + 7 O2 + 7 CoA + Hexadecenoyl-CoA <=> 7 NADH + NADP + 8 Acetyl-CoA + 7 H2O2 + 7 H+ in the cytosol. Fatty acid oxidation (double bond on even num. carbon), peroxisomal, no gene assigned.
- 12 NADPH + Acetyl-CoA + 17 H+ + 6 Malonyl-CoA => 5 H2O + 12 NADP + 7 CoA + 6 CO2 + Myristic acid in the cytosol. b-ketoacyl synthetase (n-C14:0), no gene assigned.
- octadecynoate + ATP + CoA <=> Octadecynoyl-CoA + PPi + AMP in the cytosol. fatty-acid--CoA ligase (octadecynoate) (EC 6.2.1.3), no gene assigned.
- 0.03 strcoa + 0.01 Episterol + 0.655 Hexadecenoyl-CoA + 0.01 Hexacosanoyl-CoA + 0.27 Octadecenoyl-CoA + 0.02 Palmitoyl-CoA + 0.015 Myristoyl-CoA <=> 0.01 episterol ester, yeast-specific + CoA + 0.935 H+ in the cytosol. Acyl-CoA:episterol acyltransferase, yeast-specific, no gene assigned.
- episterol ester, yeast-specific <=> H2O + imidazole acetol-phosphate in the cytosol. Imidazoleglycerol-phosphate dehydratase, no gene assigned.
- ATP + CoA + hexacosanoate <=> Hexacosanoyl-CoA + PPi + AMP in the cytosol. fatty-acid--CoA ligase (n-C26:0), peroxisomal, no gene assigned.
- 1-octadecanoyl-sn-glycerol 3-phosphate + H+ + strcoa <=> CoA + 1,2-dioctadecanoyl-sn-glycerol 3-phosphate in the cytosol. stearoyl-1-acylglycerol-3-phosphate O-acyltransferase (EC 2.3.1.51), no gene assigned.
- Adenosine 3-5-bisphosphate + H2O => Phosphate + AMP in the cytosol. 3'(2'),5'-BISPHOSPHATE-NUCLEOTIDASE-RXN (EC 3.1.3.7), encoded by dal:Dalk_2742 or kst:KSMBR1_2007 or rdn:HMPREF0733_10121.
- DNA 5'-phosphate + NAD <=> DNA + AMP + Nicotinamide ribonucleotide in the cytosol. (Deoxyribonucleotide)n:5'-phospho-(deoxyribonucleotide)m ligase (AMP-forming, NMN-forming) (EC 6.5.1.2), encoded by rdn:HMPREF0733_11501 or psuu:Psuf_084760 or rum:CK1_05510.
- DNA 5'-phosphate + ATP <=> PPi + AMP + DNA in the cytosol. (Deoxyribonucleotide)n:5'-phospho-(deoxyribonucleotide)m ligase (AMP-forming) (EC 6.5.1.1), encoded by sbx:CA265_20470 or dts:BI380_23280.
- D-GlcA-beta-(1->2)-D-Man-alpha-(1->3)-D-Glc-beta-(1->4)-D-Glc-alpha-1-diphospho-ditrans,octacis-undecaprenol + GDP-mannose <=> D-Man-beta-(1,4)- GlcA-beta-(1,2)-D-Man-alpha-(1,3)-D-Glc-beta-(1,4)-Glc-alpha-1-diphosphoundecaprenol + GDP in the cytosol. GDP-mannose:GlcA-beta-(1->2)-D-Man-alpha-(1->3)-D-Glc-beta-(1->4)-D-Glc-alpha-1-diphospho-ditrans,octacis-undecaprenol 4-beta-mannosyltransferase (EC 2.4.1.251), encoded by arh:AHiyo8_65360.
- 2-Propyn-1-al + H2O + NAD <=> Propynoate + NADH + 2 H+ in the cytosol. 2-Propyn-1-al:NAD+ oxidoreductase (EC 1.2.1.3), encoded by rdn:HMPREF0733_11439.
- 5beta-Cholestane-3alpha,7alpha,26-triol + NAD <=> NADH + H+ + 3alpha,7alpha-Dihydroxy-5beta-cholestan-26-al in the cytosol. rxn03282 (EC 1.1.1.1), encoded by lfu:HR49_11570 or blo:BL1090 or reh:H16_B1699 or efq:DR75_2149 or std:SPPN_10495.
- 3alpha,7alpha-Dihydroxy-5beta-cholestan-26-al + H2O + NAD <=> 3alpha,7alpha-Dihydroxy-5beta-cholestanate + NADH + 2 H+ in the cytosol. 3alpha,7alpha-Dihydroxy-5beta-cholestan-26-al:NAD+ oxidoreductase (EC 1.2.1.3), encoded by rdn:HMPREF0733_11439.
- NAD + 4-(Phosphonooxy)-threonine => NADH + CO2 + 3-Amino-2-oxopropyl phosphate in the cytosol. 4-(phosphonooxy)threonine:NAD oxidoreductase (EC 1.1.1.262), encoded by rhj:HZY79_12550.
- Plastoquinol-9 + 2 Oxidized plastocyanin <=> Plastoquinone A + 2 Reduced plastocyanin + 2 H+ in the cytosol. Plastoquinol:oxidized-plastocyanin oxidoreductase (EC 1.10.9.1), encoded by bfa:Bfae_09350 or bcv:Bcav_0242.
- Plastoquinol-1 + 2 Oxidized plastocyanin <=> Plastoquinone-1 + 2 H+ + 2 Reduced plastocyanin in the cytosol. Plastoquinol:oxidized-plastocyanin oxidoreductase (EC 1.10.9.1), encoded by bfa:Bfae_09350 or bcv:Bcav_0242.
- 2-Dehydro-D-galactonate + NADP <=> 2,5-diketo-D-gluconate + NADPH + H+ in the cytosol. 2-dehydro-L-idonate:NADP+ 5-oxidoreductase (EC 1.1.1.274), encoded by rdn:HMPREF0733_11338 or rdn:HMPREF0733_10085.
- (2Z,6Z,10Z,14Z,18Z,22Z,26Z,30Z,34E,38E)-3,7,11,15,19,23,27,31,35,39,43-undecamethyltetratetraconta-2,6,10,14,18,22,26,30,34,38,42-undecaen-1-yl phosphate + UDP-glucose <=> alpha-D-Glucopyranosyl-diphospho-ditrans,octacis-undecaprenol + UMP in the cytosol. UDP-glucose:ditrans,octacis-undecaprenyl-phosphate glucose phosphotransferase (EC 2.7.8.31), encoded by hni:W911_04430.
- 30 UDP-N-acetyl-D-galactosamine + H2O + 30 UDP-glucose <=> tcam + 30 UDP + 30 H+ + 30 UMP in the cytosol. TECA4S, no gene assigned.
- 30 H2O + 30 UDP-glucose + 30 UDP-N-acetyl-D-galactosamine <=> tcam + 30 UDP + 60 H+ + 30 UMP in the cytosol. Minor Teichoic Acid Synthesis (N=30), no gene assigned.
- Adenylylselenate + ATP <=> 3'-Phosphoadenylylselenate + ADP + H+ in the cytosol. ATP:adenylylsulfate 3'-phosphotransferase (EC 2.7.1.25), encoded by brk:CWS35_01960 or brc:BCCGELA001_32535 or nio:NITINOP_1277 or lagg:B0E33_03325 or pmob:HG718_01310.
- cis-2-Chlorodienelactone + H2O => 2-Chloromaleylacetate + ADP in the cytosol. R05511_c (EC 3.1.1.45), encoded by llu:AKJ09_01258.
- Pyruvate + 2-Hydroxyethyl-ThPP <=> TPP + (2S)-2-hydroxy-2-methyl-3-oxobutanoate in the cytosol. (S)-2-Acetolactate pyruvate-lyase (carboxylating) (EC 2.2.1.6), encoded by rdn:HMPREF0733_12199 or rdn:HMPREF0733_12200.
- 2-Oxobutyrate + 2-Hydroxyethyl-ThPP <=> TPP + 2-Aceto-2-hydroxybutanoate in the cytosol. (S)-2-Aceto-2-hydroxybutanoate pyruvate-lyase (carboxylating) (EC 2.2.1.6), encoded by rdn:HMPREF0733_12199 or rdn:HMPREF0733_12200.
- Pyruvate + 2-Hydroxyethyl-ThPP <=> TPP + ALCTT in the cytosol. 2-Acetolactate pyruvate-lyase (carboxylating) (EC 2.2.1.6), encoded by rdn:HMPREF0733_12199 or rdn:HMPREF0733_12200.
- NAD + Dihydrolipoamide <=> NADH + H+ + Lipoamide in the cytosol. Dihydrolipoamide Dehydrogenase (EC 1.8.1.4), encoded by cthm:CFE_2278 or mac:MA_1652 or rdn:HMPREF0733_10005.
- 3-Methyl-2-oxobutanoate + H+ + Lipoamide => S-(2-Methylpropionyl)-dihydrolipoamide + CO2 in the cytosol. 3-Methyl-2-Oxobutanoate:Lipoamide Oxidoreductase(Decarboxylating And Acceptor-2-Methylpropanoylating) (EC 1.2.4.4), encoded by vbl:L21SP4_02476 or sta:STHERM_c19760.
- 2-Oxo-3-methylvalerate + H+ + Lipoamide <=> S-(2-Methylbutanoyl)-dihydrolipoamide + CO2 in the cytosol. 2-oxoisovalerate dehydrogenase, putative / 3-methyl-2-oxobutanoate dehydrogenase, putative / branched-chain alpha-keto acid dehydrogenase E1 alpha subunit, putative (EC 1.2.4.4), encoded by vbl:L21SP4_02476 or sta:STHERM_c19760.
- 4MOP + Lipoamide <=> S-(3-Methylbutanoyl)-dihydrolipoamide-E + CO2 in the cytosol. 4-Methyl-2-Oxopentanoate:[Dihydrolipoyllysine-Residue (2-Methylpropanoyl)Transferase] Lipoyllysine 2-Oxidoreductase (Decarboxylating, Acceptor-2-Methylpropanoylating) (EC 1.2.4.4), encoded by vbl:L21SP4_02476 or sta:STHERM_c19760.
- Pyruvate + H+ + Lipoamide => S-Acetyldihydrolipoamide + CO2 in the cytosol. PYRUVATEDECARB-RXN (EC 1.2.4.1), encoded by rdn:HMPREF0733_12159 or rdn:HMPREF0733_10605 or rdn:HMPREF0733_10604 or rdn:HMPREF0733_10624 or rdn:HMPREF0733_10625.
- 14 Farnesylfarnesylgeraniol + 37 1-4-Dihydroxy-2-naphthoate <=> 27 CO2 + 14 PPi + 135 H+ + 47 2dmmq7 in the cytosol. R05617_c, encoded by rdn:HMPREF0733_10424.
- Dextrin + 2 H2O <=> 2 ALPHA-D-GLUCOSE in the cytosol. Isomaltase (EC 3.2.1.10), encoded by rdn:HMPREF0733_10219 or rdn:HMPREF0733_10220.
- H2O + Dextrin <=> ALPHA-D-GLUCOSE in the cytosol. R06199 (EC 3.2.1.10, 3.2.1.3), encoded by rdn:HMPREF0733_10219 or rdn:HMPREF0733_10220.
- [Protein]-L-serine + UDP-N-acetylglucosamine <=> [Protein]-3-O-(N-acetyl-D-glucosaminyl)-L-serine + UDP in the cytosol. UDP-N-acetyl-D-glucosamine:protein-O-beta-N-acetyl-D-glucosaminyl transferase (EC 2.4.1.255), encoded by chj:NCTC10426_01937.
- L-methylmalonyl-CoA + NADPH + 4 H+ + Acyl-CoA <=> Multi-methyl-branched acyl-CoA + H2O + NADP + CoA + CO2 in the cytosol. Acyl-CoA:methylmalonyl-CoA C-acyltransferase (decarboxylating, oxoacyl- and enoyl-reducing) (EC 2.3.1.111), encoded by fal:FRAAL1289.
- N-Acetyl-beta-D-glucosamine + ATP <=> 2-acetamido-2-deoxy-1-O-phosphonato-alpha-D-glucopyranose + ADP + H+ in the cytosol. ATP:N-acetyl-D-glucosamine 1-phosphotransferase (EC 2.7.1.162), encoded by mro:MROS_1678.
- H2O + 1,3-Bisphospho-D-glycerate => Phosphate + H+ + 3-Phosphoglycerate in the cytosol. Acylphosphatase (EC 3.6.1.7), encoded by rdn:HMPREF0733_11146.
- Protein asparagine + Oligosaccharide-PP-Dol <=> Glycoprotein with the oligosaccharide chain attached by N-glycosyl linkage to protein L-asparagine + Dolichyl diphosphate in the cytosol. Dolichyl-Diphosphooligosaccharide:Protein-L-Asparagine Oligopolysaccharidotransferase (EC 2.4.1.119, 2.4.99.18), encoded by ndv:NDEV_0103.
- NADH + H+ + Oxidized glutathione <=> NAD + 2 GSH in the cytosol. glutathione-disulfide reductase (EC 1.8.1.7), encoded by llm:llmg_2331.
- PPi + 4--cytidine5-diphospho-2-C-methyl-D-erythritol => ADP + CTP + 2-C-methyl-D-erythritol4-phosphate in the cytosol. CTP: 2-C-Methyl-D-erythritol 4-phosphate cytidylyltransferase (EC 2.7.7.60), encoded by rdn:HMPREF0733_11267.
- tRNA precursor + ATP + 2 CTP <=> tRNA with a 3' CCA end + 3 PPi in the cytosol. CTP,CTP,ATP:tRNA cytidylyl,cytidylyl,adenylyltransferase (EC 2.7.7.72), encoded by tphg:FUT81_10530.
- tRNA with a 3' CC + ATP <=> PPi + H+ + tRNA with a 3' CCA end in the cytosol. ATP:tRNA adenylyltransferase (EC 2.7.7.72), encoded by tphg:FUT81_10530.
- CTP + tRNA precursor <=> tRNA with a 3' cytidine + PPi in the cytosol. CTP:tRNA cytidylyltransferase (EC 2.7.7.72), encoded by tphg:FUT81_10530.
- CTP + tRNA with a 3' cytidine <=> tRNA with a 3' CC + PPi + H+ in the cytosol. CTP:tRNA cytidylyltransferase (EC 2.7.7.72), encoded by tphg:FUT81_10530.
- 0.5 CTP + 0.5 UTP + 2 ATP + 0.5 GTP + H2O => RNA transcription + 2 ADP + 2 Phosphate + PPi in the cytosol. RNA transcription, no gene assigned.
- O2 + L-Malate => H2O2 + Oxaloacetate in the cytosol. Malate Oxidase (EC 1.1.3.3), encoded by rdn:HMPREF0733_12206.
- 2 H2O + NAD + 3-Hydroxy-L-1-pyrroline-5-carboxylate => NADH + ADP + (2S,4R)-2-amino-4-hydroxypentanedioate in the cytosol. L-1-Pyrroline-3-hydroxy-5-carboxylate:NAD+ oxidoreductase (EC 1.5.1.12), encoded by rdn:HMPREF0733_11647.
- 2 H2O + NADP + 3-Hydroxy-L-1-pyrroline-5-carboxylate => NADPH + ADP + (2S,4R)-2-amino-4-hydroxypentanedioate in the cytosol. L-1-Pyrroline-3-hydroxy-5-carboxylate:NADP+ oxidoreductase (EC 1.5.1.12), encoded by rdn:HMPREF0733_11647.
- ATP + D-Fructose <=> ADP + H+ + D-fructose-6-phosphate in the cytosol. Fructokinase (EC 2.7.1.1, 2.7.1.4), encoded by rdn:HMPREF0733_10821.
- PPi + D-fructose-6-phosphate => ADP + Phosphate + D-fructose-1,6-bisphosphate in the cytosol. diphosphate:D-fructose-6-phosphate 1-phosphotransferase (EC 2.7.1.90), encoded by rdn:HMPREF0733_10351.
- tRNA(Sec) + ATP + L-Serine <=> L-Seryl-tRNA(Sec) + 2 ADP + PPi + AMP in the cytosol. L-serine:tRNASec ligase (AMP-forming) (EC 6.1.1.11), encoded by rdn:HMPREF0733_10754.
- tRNA uridine + C15812 + ATP <=> C15811 + tRNA containing s2U + PPi + AMP in the cytosol. [enzyme]-S-sulfanylcysteine:tRNA-uridine sulfurtransferase(ATP-hydrolysing) (EC 2.8.1.4), encoded by rdn:HMPREF0733_10070.
- tRNA containing s2U + Glycine + 5-Formyltetrahydrofolate + AH2 <=> tRNA containing cnm5s2U + H2O + Tetrahydrofolate + A in the cytosol. tRNA uridine 5-carboxymethylaminomethyl modification, encoded by hmo:HM1_0912 or mhe:MHC_05590 or rbi:RB2501_13549.
- Butyryl-CoA + A <=> Crotonyl-CoA + AH2 in the cytosol. Butanoyl Coa Acceptor 2 3 Oxidoreductase (EC 1.3.8.1), encoded by fnu:FN1424.
- [tRNA(Ile2)]-cytidine34 + ATP + L-Lysine <=> [tRNA(Ile2)]-lysidine34 + H2O + PPi + AMP in the cytosol. L-lysine:[tRNA(Ile2)]-cytidine34 ligase (AMP-forming) (EC 6.3.4.19), encoded by rdn:HMPREF0733_10722.
- ATP + H2CO3 + Holo-[carboxylase] <=> Carboxybiotin-carboxyl-carrier protein + ADP + Phosphate + H+ in the cytosol. biotin carboxylase (EC 6.3.4.14), encoded by rdn:HMPREF0733_11485.
- Base Q + tRNA guanine <=> tRNA queuine + Guanine in the cytosol. tRNA-guanine:queuine tRNA-ribosyltransferase (EC 2.4.2.29), encoded by rdn:HMPREF0733_11234.
- 2 H2O + 2 Urea => 2 CO2 + 3 NH3 in the cytosol. Urea Amidohydrolase, no gene assigned.
- NADH + H+ => 2 NAD in the cytosol. mycothiol:NAD(P)+ oxidoreductase (EC 1.8.1.15), no gene assigned.
- 2 Choline + O2 => 2 Betaine aldehyde + 2 H2O in the cytosol. Choline:oxygen 1-oxidoreductase (EC 1.1.3.17), no gene assigned.
- 1,2-Diacyl-sn-glycerol ditetradecanoyl + UDP-glucose <=> UDP + Monoglucosyl-1,2 dimyristoylglycerol in the cytosol. myristoyl-UDP-glucosyltransferase (monoglucosyl), no gene assigned.
- Monoglucosyl-1,2 dimyristoylglycerol + UDP-glucose <=> Diglucosyl-1,2 dimyristoylglycerol + UDP in the cytosol. myristoyl-UDP-glucosyltransferase (diglucosyl), no gene assigned.
- dATP + 0.5 dCTP + TTP + 0.5 dGTP + 4 ATP + H2O => DNA replication + 4 ADP + 4 Phosphate + PPi in the cytosol. DNA replication, no gene assigned.
- gly-L-asn + H2O <=> Glycine + L-Asparagine in the cytosol. aminopeptidase (gly-asn), no gene assigned.
- 3 S-Adenosyl-L-methionine + Glycine <=> 3 S-Adenosyl-homocysteine + 3 H+ + BET in the cytosol. Glycine/Sarcosine/Dimethylglycine N-Methyltransferase (EC 2.1.1.162), no gene assigned.
- rRNA + S-Adenosyl-L-methionine <=> rRNA containing N2-methylguanine + S-Adenosyl-homocysteine in the cytosol. S-adenosyl-L-methionine:rRNA (guanine-N2-)-methyltransferase (EC 2.1.1.171, 2.1.1.172, 2.1.1.173), encoded by rdn:HMPREF0733_11586 or tco:Theco_0270 or lxy:O159_26620 or tpaf:A3L08_04205 or rdn:HMPREF0733_12135.
- tRNA guanine + S-Adenosyl-L-methionine <=> tRNA containing N1-methylguanine + S-Adenosyl-homocysteine + H+ in the cytosol. S-Adenosyl-L-methionine:tRNA (guanine-N1-)-methyltransferase, encoded by rdn:HMPREF0733_12116 or ahe:Arch_0571.
- Cobalt-precorrin 6B + 2 S-Adenosyl-L-methionine <=> Cobalt-precorrin 8 + CO2 + 2 S-Adenosyl-homocysteine + H+ in the cytosol. precorrin-6Y C5,15-methyltransferase (decarboxylating) (EC 2.1.1.132), encoded by mka:MK1037.
- L-Inositol + CDP-1,2-dihexadecanoylglycerol <=> CMP + H+ + 1-Phosphatidyl-myo-inositol in the cytosol. CDP diacylglycerol inositon 3-phosphatidyltransferase, no gene assigned.
- H2O + 1-Phosphatidyl-myo-inositol <=> 1,2-Diacyl-sn-glycerol dihexadecanoyl + H+ + Inositol 1-phosphate in the cytosol. phospholipase C, no gene assigned.
- UDP-glucose + 1,2-Diacyl-sn-glycerol dihexadecanoyl <=> UDP + Monoglucosyl-1,2 dipalmitoylglycerol in the cytosol. palmitoyl-UDP-glucosyltransferase (monoglucosyl), no gene assigned.
- Monoglucosyl-1,2 dipalmitoylglycerol + UDP-glucose <=> Diglucosyl-1,2 dipalmitoylglycerol + UDP in the cytosol. palmitoyl-UDP-glucosyltransferase (diglucosyl), no gene assigned.
- NADPH + O2 + 2 H+ + strcoa <=> 2 H2O + NADP + Octadecenoyl-CoA in the cytosol. stearoyl-CoA desaturase (n-C18:0CoA -> n-C18:1CoA), no gene assigned.
- H2O [extracellular] + ATP [cytosol] + 2 K+ [extracellular] + 3 Na+ [extracellular] <=> ADP [cytosol] + Phosphate [cytosol] + H+ [cytosol] + 2 K+ [cytosol] + 3 Na+ [cytosol]. Sodium Pump (EC 3.6.3.9, 7.2.2.l), no gene assigned.
- Dihydromonacolin L => 11 NADPH + S-Adenosyl-L-methionine + Acetyl-CoA + 10 H+ + 8 Malonyl-CoA in the cytosol. acyl-CoA:malonyl-CoA C-acyltransferase (decarboxylating, oxoacyl- (EC 2.3.1.161), no gene assigned.
- H2O + Nitrite + 2 Cytochrome c3+ <=> Nitrate + 3 H+ + 2 Cytochrome c2+ in the cytosol. Nitrite:(acceptor) oxidoreductase (EC 1.7.99.4), encoded by mtu:Rv1736c or rdn:HMPREF0733_10324 or rdn:HMPREF0733_10321 or rdn:HMPREF0733_10323.
- O2 + 4 H+ + 4 Cytochrome c2+ <=> 2 H2O + 4 Cytochrome c3+ in the cytosol. Cytochrome C Oxidase (EC 1.7.2.1, 1.9.3.1), encoded by rdn:HMPREF0733_11924 or cqf:GBG65_17490 or rdn:HMPREF0733_11930 or pspi:PS2015_32 or rdn:HMPREF0733_11925.

Genes: rdn:HMPREF0733_11402, rdn:HMPREF0733_11586, tco:Theco_0270, lxy:O159_26620, tpaf:A3L08_04205, rdn:HMPREF0733_12135, fki:FK004_05220, bcz:BCE33L3128, dgi:Desgi_2643, rdn:HMPREF0733_11633, meth:MBMB1_1731, rdn:HMPREF0733_10049, htu:Htur_2338, rdn:HMPREF0733_11655, raj:RA11412_2100, rdn:HMPREF0733_11864, vbl:L21SP4_02476, sta:STHERM_c19760, rdn:HMPREF0733_11983, fnu:FN1424, rdn:HMPREF0733_11884, rsa:RSal33209_0845, rdn:HMPREF0733_10397, mpro:BJP34_26000, micg:GJV80_20440, rdn:HMPREF0733_10347, jeh:EJN90_06415, bko:CKF48_14620, grc:GI584_08800, cms:CMS2340, rdn:HMPREF0733_11516, rdn:HMPREF0733_11133, rdn:HMPREF0733_12156, ccro:CMC5_056710, cai:Caci_0994, rdn:HMPREF0733_10134, erf:FIU90_05980, rdn:HMPREF0733_11714, bcv:Bcav_2396, tphg:FUT81_10530, bagr:BA6348_12170, fmr:Fuma_01297, pbh:AAW51_0027, azt:TSH58p_28455, mxa:MXAN_3735, abf:AMK58_16050, acp:A2cp1_0458, scl:sce1764, mmet:MCMEM_0128, rdn:HMPREF0733_12043, fbt:D770_25305, lagg:B0E33_10030, dal:Dalk_2742, kst:KSMBR1_2007, rdn:HMPREF0733_10121, rdn:HMPREF0733_12159, rdn:HMPREF0733_10605, rdn:HMPREF0733_10604, rdn:HMPREF0733_10624, rdn:HMPREF0733_10625, mtu:Rv1736c, rdn:HMPREF0733_10324, rdn:HMPREF0733_10321, rdn:HMPREF0733_10323, rdn:HMPREF0733_11501, psuu:Psuf_084760, rum:CK1_05510, arh:AHiyo8_65360, sbx:CA265_20470, dts:BI380_23280, rdn:HMPREF0733_11439, lfu:HR49_11570, blo:BL1090, reh:H16_B1699, efq:DR75_2149, std:SPPN_10495, rdn:HMPREF0733_11261, rdn:HMPREF0733_10351, rhj:HZY79_12550, bfa:Bfae_09350, bcv:Bcav_0242, rdn:HMPREF0733_11338, rdn:HMPREF0733_10085, hni:W911_04430, brk:CWS35_01960, brc:BCCGELA001_32535, nio:NITINOP_1277, lagg:B0E33_03325, pmob:HG718_01310, llu:AKJ09_01258, rdn:HMPREF0733_12199, rdn:HMPREF0733_12200, cthm:CFE_2278, mac:MA_1652, rdn:HMPREF0733_10005, hmo:HM1_0912, mhe:MHC_05590, rbi:RB2501_13549, rdn:HMPREF0733_10424, rdn:HMPREF0733_11924, cqf:GBG65_17490, rdn:HMPREF0733_11930, pspi:PS2015_32, rdn:HMPREF0733_11925, rdn:HMPREF0733_10219, rdn:HMPREF0733_10220, rdn:HMPREF0733_10010, chj:NCTC10426_01937, fal:FRAAL1289, mro:MROS_1678, rdn:HMPREF0733_11146, ndv:NDEV_0103, llm:llmg_2331, rdn:HMPREF0733_12116, ahe:Arch_0571, rdn:HMPREF0733_11267, rdn:HMPREF0733_12206, mka:MK1037, rdn:HMPREF0733_11647, rdn:HMPREF0733_10821, rdn:HMPREF0733_10640, rdn:HMPREF0733_10754, rdn:HMPREF0733_10070, rdn:HMPREF0733_10722, sphq:BWQ93_19040, rdn:HMPREF0733_11485, rdn:HMPREF0733_11234